A KEGG organism pathway
Organism: Streptomyces albireticuli (Prokaryotes > Bacteria > Actinomycetota > Streptomyces) (part 3 of 9)
Projected from a reference pathway through KEGG orthologs, so not all of it need apply to this organism.

Reaction sequence 26:
Step 2: L-Glutamine <=> Carbamoyl phosphate. 2 ATP + L-Glutamine + HCO3- + H2O <=> 2 ADP + Orthophosphate + L-Glutamate + Carbamoyl phosphate (R00575, EC 6.3.5.5). Catalysed by carbamoyl-phosphate synthase large subunit: carB (SMD11_5551); carbamoyl-phosphate synthase small subunit: carA (SMD11_5550).
Step 3: Carbamoyl phosphate <=> L-Citrulline. Carbamoyl phosphate + L-Ornithine <=> Orthophosphate + L-Citrulline (R01398, EC 2.1.3.3). Catalysed by ornithine carbamoyltransferase: SMD11_1630.
Step 4: L-Citrulline <=> N-(L-Arginino)succinate. ATP + L-Citrulline + L-Aspartate <=> AMP + Diphosphate + N-(L-Arginino)succinate (R01954, EC 6.3.4.5). Catalysed by argininosuccinate synthase: SMD11_5458, SMD11_6912.
Step 5: N-(L-Arginino)succinate <=> L-Arginine. N-(L-Arginino)succinate <=> Fumarate + L-Arginine (R01086, EC 4.3.2.1). Catalysed by argininosuccinate lyase: argH (SMD11_5459).
Step 6: L-Arginine <=> CO2 + Ammonia. L-Arginine + 2 H2O <=> L-Ornithine + CO2 + 2 Ammonia (R13308, EC 3.5.3.27). Catalysed by arginine dihydrolase: SMD11_4809.

Reaction sequence 27:
Step 1: L-Glutamate <=> N-Acetyl-L-glutamate. Acetyl-CoA + L-Glutamate <=> CoA + N-Acetyl-L-glutamate (R00259, EC 2.3.1.1). Catalysed by amino-acid N-acetyltransferase: argA (SMD11_3018); glutamate N-acetyltransferase / amino-acid N-acetyltransferase: argJ (SMD11_5435), argJ (SMD11_6330); N-acetylglutamate synthase: SMD11_2428.
Step 2: N-Acetyl-L-glutamate <=> N-Acetyl-L-glutamate 5-phosphate. ATP + N-Acetyl-L-glutamate <=> ADP + N-Acetyl-L-glutamate 5-phosphate (R02649, EC 2.7.2.8). Catalysed by acetylglutamate kinase: argB (SMD11_0618), argB (SMD11_5436).
Step 3: N-Acetyl-L-glutamate 5-phosphate <=> N-Acetyl-L-glutamate 5-semialdehyde. N-Acetyl-L-glutamate 5-semialdehyde + Orthophosphate + NADP+ <=> N-Acetyl-L-glutamate 5-phosphate + NADPH + H+ (R03443, EC 1.2.1.38). Catalysed by N-acetyl-gamma-glutamyl-phosphate reductase: argC (SMD11_0617), argC (SMD11_5434).
Step 4: N-Acetyl-L-glutamate 5-semialdehyde <=> N-Acetylornithine. N-Acetylornithine + 2-Oxoglutarate <=> N-Acetyl-L-glutamate 5-semialdehyde + L-Glutamate (R02283, EC 2.6.1.11). Catalysed by acetylornithine/N-succinyldiaminopimelate aminotransferase: SMD11_0619, SMD11_5437.
Step 5: N-Acetylornithine <=> L-Ornithine. N-Acetylornithine + L-Glutamate <=> L-Ornithine + N-Acetyl-L-glutamate (R02282, EC 2.3.1.35). Catalysed by glutamate N-acetyltransferase / amino-acid N-acetyltransferase: argJ.

Reaction sequence 28:
Step 1: IMP <=> Xanthosine 5'-phosphate. IMP + NAD+ + H2O <=> Xanthosine 5'-phosphate + NADH + H+ (R01130, EC 1.1.1.205). Catalysed by IMP dehydrogenase: guaB (SMD11_3905), guaB (SMD11_3906).
Step 2: Xanthosine 5'-phosphate <=> GMP. ATP + Xanthosine 5'-phosphate + Ammonia <=> AMP + Diphosphate + GMP (R01230, EC 6.3.5.2). Catalysed by GMP synthase (glutamine-hydrolysing): guaA (SMD11_2721). Alternatively: ATP + Xanthosine 5'-phosphate + L-Glutamine + H2O <=> AMP + Diphosphate + GMP + L-Glutamate (R01231, EC 6.3.5.2). Catalysed by GMP synthase (glutamine-hydrolysing): guaA.
Step 3: GMP <=> GDP. ATP + GMP <=> ADP + GDP (R00332, EC 2.7.4.8). Catalysed by guanylate kinase: SMD11_5555.
Step 4: GDP <=> GTP. ATP + GDP <=> ADP + GTP (R00330, EC 2.7.4.6). Catalysed by nucleoside-diphosphate kinase: SMD11_4533.

Reaction sequence 29:
Step 1: UMP <=> UDP. ATP + UMP <=> ADP + UDP (R00158, EC 2.7.4.22). Catalysed by uridylate kinase: pyrH (SMD11_1949).
Step 2: UDP <=> UTP. ATP + UDP <=> ADP + UTP (R00156, EC 2.7.4.6). Catalysed by nucleoside-diphosphate kinase: SMD11_4533.
Step 3: UTP <=> CTP. ATP + UTP + Ammonia <=> ADP + Orthophosphate + CTP (R00571, EC 6.3.4.2). Catalysed by CTP synthase: SMD11_5232. Alternatively: ATP + UTP + L-Glutamine + H2O <=> ADP + Orthophosphate + CTP + L-Glutamate (R00573, EC 6.3.4.2). Catalysed by CTP synthase: SMD11_5232.
Step 4: CTP <=> CDP. ATP + CDP <=> ADP + CTP (R00570, EC 2.7.4.6). Catalysed by nucleoside-diphosphate kinase: SMD11_4533.

Reaction sequence 30:
Step 1: L-Aspartate <=> 4-Phospho-L-aspartate. Reaction R00480 (lysC), as in step 1 of reaction sequence 8.
Step 2: 4-Phospho-L-aspartate <=> L-Aspartate 4-semialdehyde. Reaction R02291 (asd), as in step 2 of reaction sequence 8.
Step 3: L-Aspartate 4-semialdehyde <=> L-2,4-Diaminobutanoate. L-Glutamate + L-Aspartate 4-semialdehyde <=> 2-Oxoglutarate + L-2,4-Diaminobutanoate (R06977, EC 2.6.1.76). Catalysed by diaminobutyrate-2-oxoglutarate transaminase: SMD11_0166, SMD11_1813, SMD11_5130, SMD11_6821.
Step 4: L-2,4-Diaminobutanoate <=> N(gamma)-Acetyldiaminobutyrate. L-2,4-Diaminobutanoate + Acetyl-CoA <=> N(gamma)-Acetyldiaminobutyrate + CoA (R06978, EC 2.3.1.178). Catalysed by L-2,4-diaminobutyric acid acetyltransferase: ectA (SMD11_5129), SMD11_6809.
Step 5: N(gamma)-Acetyldiaminobutyrate <=> Ectoine. N(gamma)-Acetyldiaminobutyrate <=> H2O + Ectoine (R06979, EC 4.2.1.108). Catalysed by L-ectoine synthase: ectC (SMD11_5131), ectC (SMD11_6818).

Reaction sequence 31:
Step 1: Pantothenate <=> D-4'-Phosphopantothenate. ATP + Pantothenate <=> ADP + D-4'-Phosphopantothenate (R03018, EC 2.7.1.33). Catalysed by type I pantothenate kinase: coaA (SMD11_3871); type III pantothenate kinase: coaX (SMD11_3023).
Step 2: D-4'-Phosphopantothenate <=> (R)-4'-Phosphopantothenoyl-L-cysteine. CTP + D-4'-Phosphopantothenate + L-Cysteine <=> CMP + Diphosphate + (R)-4'-Phosphopantothenoyl-L-cysteine (R04231, EC 6.3.2.5). Catalysed by phosphopantothenoylcysteine decarboxylase / phosphopantothenate---cysteine ligase: coaBC (SMD11_5557).
Step 3: (R)-4'-Phosphopantothenoyl-L-cysteine <=> Pantetheine 4'-phosphate. (R)-4'-Phosphopantothenoyl-L-cysteine <=> Pantetheine 4'-phosphate + CO2 (R03269, EC 4.1.1.36). Catalysed by phosphopantothenoylcysteine decarboxylase / phosphopantothenate---cysteine ligase: coaBC.
Step 4: Pantetheine 4'-phosphate <=> Dephospho-CoA. ATP + Pantetheine 4'-phosphate <=> Diphosphate + Dephospho-CoA (R03035, EC 2.7.7.3). Catalysed by pantetheine-phosphate adenylyltransferase: SMD11_1989.
Step 5: Dephospho-CoA <=> CoA. ATP + Dephospho-CoA <=> ADP + CoA (R00130, EC 2.7.1.24). Catalysed by dephospho-CoA kinase: coaE (SMD11_5063).

Reaction sequence 32:
Step 1: Pimeloyl-[acyl-carrier protein] <=> 8-Amino-7-oxononanoate. Pimeloyl-[acyl-carrier protein] + L-Alanine <=> 8-Amino-7-oxononanoate + Acyl-carrier protein + CO2 (R10124, EC 2.3.1.47). Catalysed by 8-amino-7-oxononanoate synthase: bioF (SMD11_5835), bioF (SMD11_6637).
Step 2: New starting compound: Pimeloyl-CoA <=> 8-Amino-7-oxononanoate. Pimeloyl-CoA + L-Alanine <=> 8-Amino-7-oxononanoate + CoA + CO2 (R03210, EC 2.3.1.47). Catalysed by 8-amino-7-oxononanoate synthase: bioF.
Step 3: 8-Amino-7-oxononanoate <=> 7,8-Diaminononanoate. S-Adenosyl-L-methionine + 8-Amino-7-oxononanoate <=> S-Adenosyl-4-methylthio-2-oxobutanoate + 7,8-Diaminononanoate (R03231, EC 2.6.1.62). Catalysed by adenosylmethionine---8-amino-7-oxononanoate aminotransferase: bioA (SMD11_5833), bioA (SMD11_6632).
Step 4: 7,8-Diaminononanoate <=> Dethiobiotin. ATP + 7,8-Diaminononanoate + CO2 <=> ADP + Orthophosphate + Dethiobiotin (R03182, EC 6.3.3.3). Catalysed by dethiobiotin synthetase: bioD (SMD11_5832), bioD (SMD11_6633).
Step 5: Dethiobiotin <=> Biotin. Dethiobiotin + Sulfur donor + 2 S-Adenosyl-L-methionine + 2 e- + 2 H+ <=> Biotin + 2 L-Methionine + 2 5'-Deoxyadenosine (R01078, EC 2.8.1.6). Catalysed by biotin synthase: bioB (SMD11_5834), bioB (SMD11_6634).

Reaction sequence 33:
Step 1: dTDP-4-oxo-6-deoxy-D-glucose <=> dTDP-3,4-dioxo-2,6-dideoxy-D-glucose. dTDP-4-oxo-6-deoxy-D-glucose <=> dTDP-3,4-dioxo-2,6-dideoxy-D-glucose + H2O (R05518, EC 4.2.1.159). Catalysed by dTDP-4-dehydro-6-deoxy-alpha-D-glucopyranose 2,3-dehydratase: SMD11_1662.
Step 2: dTDP-3,4-dioxo-2,6-dideoxy-D-glucose <=> dTDP-4-oxo-2,6-dideoxy-D-allose. dTDP-3,4-dioxo-2,6-dideoxy-D-glucose + NADPH + H+ <=> dTDP-4-oxo-2,6-dideoxy-D-allose + NADP+ (R11051, EC 1.1.1.-). Catalysed by NDP-hexose C3-ketoreductase / dTDP-4-oxo-2-deoxy-alpha-D-pentos-2-ene 2,3-reductase: SMD11_1675.
Step 3: dTDP-4-oxo-2,6-dideoxy-D-allose <=> dTDP-3-methyl-4-oxo-2,6-dideoxy-D-glucose. S-Adenosyl-L-methionine + dTDP-4-oxo-2,6-dideoxy-D-allose <=> S-Adenosyl-L-homocysteine + dTDP-3-methyl-4-oxo-2,6-dideoxy-D-glucose (R08933, EC 2.1.1.-). Catalysed by NDP-4-keto-2,6-dideoxyhexose 3-C-methyltransferase: eryBIII (SMD11_1674).
Step 4: dTDP-3-methyl-4-oxo-2,6-dideoxy-D-glucose <=> dTDP-3-methyl-4-oxo-2,6-dideoxy-L-allose (R08934, EC 5.1.3.-). Catalysed by NDP-hexose 5-epimerase: rfbC (SMD11_1668).
Step 5: dTDP-3-methyl-4-oxo-2,6-dideoxy-L-allose <=> dTDP-L-mycarose. dTDP-3-methyl-4-oxo-2,6-dideoxy-L-allose + NADPH + H+ <=> dTDP-L-mycarose + NADP+ (R06436, EC 1.1.1.-). Catalysed by dTDP-4-keto-6-deoxy-L-hexose 4-reductase: eryBIV (SMD11_1676).

Reaction sequence 34:
Step 1: D-Fructose 6-phosphate <=> D-Mannose 6-phosphate. D-Mannose 6-phosphate <=> D-Fructose 6-phosphate (R00772, EC 5.3.1.8). Catalysed by mannose-6-phosphate isomerase: SMD11_4199.
Step 2: D-Mannose 6-phosphate <=> D-Mannose 1-phosphate (R01818, EC 5.4.2.8). Catalysed by phosphomannomutase: manB (SMD11_2583), manB (SMD11_4196); mannose-1-phosphate guanylyltransferase / phosphomannomutase: SMD11_5708.
Step 3: D-Mannose 1-phosphate <=> GDP-mannose. GTP + D-Mannose 1-phosphate <=> Diphosphate + GDP-mannose (R00885, EC 2.7.7.13). Catalysed by mannose-1-phosphate guanylyltransferase: SMD11_4186, SMD11_4224; mannose-1-phosphate guanylyltransferase / phosphomannomutase: SMD11_5708.
Step 4: GDP-mannose <=> GDP-4-dehydro-6-deoxy-D-mannose. GDP-mannose <=> GDP-4-dehydro-6-deoxy-D-mannose + H2O (R00888, EC 4.2.1.47). Catalysed by GDPmannose 4,6-dehydratase: gmd (SMD11_6566).
Step 5: GDP-4-dehydro-6-deoxy-D-mannose <=> GDP-4-amino-4,6-dideoxy-alpha-D-mannose. GDP-4-amino-4,6-dideoxy-alpha-D-mannose + 2-Oxoglutarate <=> GDP-4-dehydro-6-deoxy-D-mannose + L-Glutamate (R10460, EC 2.6.1.102). Catalysed by perosamine synthetase: per (SMD11_6577).

Reaction sequence 35:
Step 1: L-Methionine <=> S-Adenosyl-L-methionine. Orthophosphate + Diphosphate + S-Adenosyl-L-methionine <=> ATP + L-Methionine + H2O (R00177, EC 2.5.1.6). Catalysed by S-adenosylmethionine synthetase: metK (SMD11_5558), metK (SMD11_6761).
Step 2: S-Adenosyl-L-methionine <=> S-Adenosyl-L-homocysteine. S-Adenosyl-L-methionine + DNA cytosine <=> S-Adenosyl-L-homocysteine + 5-Methylcytosine in DNA (R04858, EC 2.1.1.37). Catalysed by DNA (cytosine-5)-methyltransferase 1: SMD11_3674.
Step 3: S-Adenosyl-L-homocysteine <=> L-Homocysteine. S-Adenosyl-L-homocysteine + H2O <=> Adenosine + L-Homocysteine (R00192, EC 3.13.2.1). Catalysed by adenosylhomocysteinase: SMD11_4202.
Step 4: L-Serine + L-Homocysteine <=> L-Cystathionine. L-Serine + L-Homocysteine <=> L-Cystathionine + H2O (R01290, EC 4.2.1.22). Catalysed by cystathionine beta-synthase: SMD11_0978, SMD11_4147.

Reaction sequence 36:
Step 1: IMP <=> N6-(1,2-Dicarboxyethyl)-AMP. GTP + IMP + L-Aspartate <=> GDP + Orthophosphate + N6-(1,2-Dicarboxyethyl)-AMP (R01135, EC 6.3.4.4). Catalysed by adenylosuccinate synthase: SMD11_3615.
Step 2: N6-(1,2-Dicarboxyethyl)-AMP <=> AMP. N6-(1,2-Dicarboxyethyl)-AMP <=> Fumarate + AMP (R01083, EC 4.3.2.2). Catalysed by adenylosuccinate lyase: purB.
Step 3: AMP <=> ADP. ATP + AMP <=> 2 ADP (R00127, EC 2.7.4.3). Catalysed by adenylate kinase: SMD11_3852.
Step 4: ADP <=> ATP. ATP + NDP <=> ADP + Nucleoside triphosphate (R00331, EC 2.7.4.6). Catalysed by nucleoside-diphosphate kinase: SMD11_4533.

Reaction sequence 37:
Step 1: Sulfate <=> Adenylyl sulfate. ATP + Sulfate <=> Diphosphate + Adenylyl sulfate (R00529, EC 2.7.7.4). Catalysed by bifunctional enzyme CysN/CysC: cysNC (SMD11_1682); sulfate adenylyltransferase subunit 1: cysN (SMD11_1484), cysN (SMD11_6713); sulfate adenylyltransferase subunit 2: cysD (SMD11_1483), cysD (SMD11_1683), cysD (SMD11_6712).
Step 2: Adenylyl sulfate <=> 3'-Phosphoadenylyl sulfate. ATP + Adenylyl sulfate <=> ADP + 3'-Phosphoadenylyl sulfate (R00509, EC 2.7.1.25). Catalysed by adenylylsulfate kinase: cysC (SMD11_1482), cysC (SMD11_6711); bifunctional enzyme CysN/CysC: cysNC.
Step 3: 3'-Phosphoadenylyl sulfate <=> Sulfite. Thioredoxin + 3'-Phosphoadenylyl sulfate <=> Thioredoxin disulfide + Sulfite + Adenosine 3',5'-bisphosphate (R02021, EC 1.8.4.8). Catalysed by phosphoadenosine phosphosulfate reductase: cysH (SMD11_1481).
Step 4: Sulfite <=> Hydrogen sulfide. Hydrogen sulfide + 6 Oxidized ferredoxin + 3 H2O <=> Sulfite + 6 Reduced ferredoxin + 6 H+ (R00859, EC 1.8.7.1). Catalysed by sulfite reductase (ferredoxin): sir (SMD11_1480).

Reaction sequence 38:
Step 1: Glycine + Lipoylprotein <=> [Protein]-S8-aminomethyldihydrolipoyllysine + CO2 (R03425, EC 1.4.4.2). Catalysed by glycine cleavage system P protein (glycine dehydrogenase): SMD11_5718.
Step 2: [Protein]-S8-aminomethyldihydrolipoyllysine + Tetrahydrofolate <=> Dihydrolipoylprotein + 5,10-Methylenetetrahydrofolate + Ammonia (R04125, EC 2.1.2.10). Catalysed by glycine cleavage system T protein (aminomethyltransferase): gcvT (SMD11_2104).
Step 3: Dihydrolipoylprotein <=> Lipoylprotein. Dihydrolipoylprotein + NAD+ <=> Lipoylprotein + NADH + H+ (R03815, EC 1.8.1.4). Catalysed by dihydrolipoyl dehydrogenase: SMD11_1501, SMD11_4881.
Step 4: From the substrate of step 2: Glycine + Tetrahydrofolate <=> Ammonia + 5,10-Methylenetetrahydrofolate. Glycine + Tetrahydrofolate + NAD+ <=> 5,10-Methylenetetrahydrofolate + Ammonia + CO2 + NADH + H+ (R01221, EC 1.4.1.27). Catalysed by glycine cleavage system P protein (glycine dehydrogenase): SMD11_5718; dihydrolipoyl dehydrogenase: SMD11_1501, SMD11_4881; glycine cleavage system T protein (aminomethyltransferase): gcvT; glycine cleavage system H protein: gcvH (SMD11_2105).

Reaction sequence 39:
Step 1: D-Galactose <=> alpha-D-Galactose (R10619, EC 5.1.3.3). Catalysed by aldose 1-epimerase: SMD11_3604.
Step 2: alpha-D-Galactose <=> alpha-D-Galactose 1-phosphate. ATP + alpha-D-Galactose <=> ADP + alpha-D-Galactose 1-phosphate (R01092, EC 2.7.1.6). Catalysed by galactokinase: galK (SMD11_4079).
Step 3: alpha-D-Galactose 1-phosphate + UDP-glucose <=> UDP-alpha-D-galactose + D-Glucose 1-phosphate. UDP-glucose + alpha-D-Galactose 1-phosphate <=> D-Glucose 1-phosphate + UDP-alpha-D-galactose (R00955, EC 2.7.7.12). Catalysed by UDPglucose--hexose-1-phosphate uridylyltransferase: galT (SMD11_4077).
Step 4: UDP-alpha-D-galactose <=> UDP-glucose. UDP-glucose <=> UDP-alpha-D-galactose (R00291, EC 5.1.3.2). Catalysed by UDP-glucose 4-epimerase: galE (SMD11_1110), galE (SMD11_3703), galE (SMD11_4078).

Reaction sequence 40:
Step 1: 3-Methyl-2-oxobutanoic acid + Acetyl-CoA <=> alpha-Isopropylmalate. alpha-Isopropylmalate + CoA <=> Acetyl-CoA + 3-Methyl-2-oxobutanoic acid + H2O (R01213, EC 2.3.3.13). Catalysed by 2-isopropylmalate synthase: leuA (SMD11_2035), leuA (SMD11_4624).
Step 2: alpha-Isopropylmalate => (2R,3S)-3-Isopropylmalate. alpha-Isopropylmalate <=> 2-Isopropylmaleate + H2O (R03968, EC 4.2.1.33). Catalysed by 3-isopropylmalate/(R)-2-methylmalate dehydratase large subunit: leuC (SMD11_2007); 3-isopropylmalate/(R)-2-methylmalate dehydratase small subunit: leuD (SMD11_2006). Then: (2R,3S)-3-Isopropylmalate <=> 2-Isopropylmaleate + H2O (R04001, EC 4.2.1.33). Catalysed by 3-isopropylmalate/(R)-2-methylmalate dehydratase large subunit: leuC; 3-isopropylmalate/(R)-2-methylmalate dehydratase small subunit: leuD.
Step 3: (2R,3S)-3-Isopropylmalate <=> 4-Methyl-2-oxopentanoate. (2R,3S)-3-Isopropylmalate + NAD+ <=> (2S)-2-Isopropyl-3-oxosuccinate + NADH + H+ (R04426, EC 1.1.1.85). Catalysed by 3-isopropylmalate dehydrogenase: leuB (SMD11_2038). Then: 4-Methyl-2-oxopentanoate + CO2 <=> (2S)-2-Isopropyl-3-oxosuccinate (R01652). Non-enzymatic.

Reaction sequence 41:
Step 1: Octanoyl-[acp] <=> [Lipoyl-carrier protein E2]-N6-octanoyl-L-lysine. Octanoyl-[acp] + Lipoyl-carrier protein E2 <=> [Lipoyl-carrier protein E2]-N6-octanoyl-L-lysine + Acyl-carrier protein (R12427, EC 2.3.1.181). Catalysed by lipoyl(octanoyl) transferase: lipB (SMD11_4872).
Step 2: [Lipoyl-carrier protein E2]-N6-octanoyl-L-lysine <=> Enzyme N6-(dihydrolipoyl)lysine. [Lipoyl-carrier protein E2]-N6-octanoyl-L-lysine + [Fe-S] cluster scaffold protein carrying a [4Fe-4S]2+ cluster + 2 S-Adenosyl-L-methionine + 2 Reduced [2Fe-2S] ferredoxin + 8 H+ <=> Enzyme N6-(dihydrolipoyl)lysine + [Fe-S] cluster scaffold protein + 2 Hydrogen sulfide + 4 Fe2+ + 2 L-Methionine + 2 5'-Deoxyadenosine + 2 Oxidized [2Fe-2S] ferredoxin (R12423, EC 2.8.1.8). Catalysed by lipoyl synthase: lipA (SMD11_4870).
Step 3: From the substrate of step 1: Octanoyl-[acp] <=> [Glycine cleavage system H]-N6-octanoyl-L-lysine. Octanoyl-[acp] + Glycine cleavage system H <=> [Glycine cleavage system H]-N6-octanoyl-L-lysine + Acyl-carrier protein (R12428, EC 2.3.1.181). Catalysed by lipoyl(octanoyl) transferase: lipB.
Step 4: [Glycine cleavage system H]-N6-octanoyl-L-lysine <=> Dihydrolipoylprotein. [Glycine cleavage system H]-N6-octanoyl-L-lysine + [Fe-S] cluster scaffold protein carrying a [4Fe-4S]2+ cluster + 2 S-Adenosyl-L-methionine + 2 Reduced [2Fe-2S] ferredoxin + 8 H+ <=> Dihydrolipoylprotein + [Fe-S] cluster scaffold protein + 2 Hydrogen sulfide + 4 Fe2+ + 2 L-Methionine + 2 5'-Deoxyadenosine + 2 Oxidized [2Fe-2S] ferredoxin (R12424, EC 2.8.1.8). Catalysed by lipoyl synthase: lipA.

Reaction sequence 42:
Step 1: L-Ornithine <=> L-Glutamate 5-semialdehyde. L-Ornithine + 2-Oxoglutarate <=> L-Glutamate 5-semialdehyde + L-Glutamate (R00667, EC 2.6.1.13). Catalysed by ornithine--oxo-acid transaminase: SMD11_1093, SMD11_2673.
Step 2: L-Glutamate 5-semialdehyde <=> (S)-1-Pyrroline-5-carboxylate. L-Glutamate 5-semialdehyde <=> (S)-1-Pyrroline-5-carboxylate + H2O (R03314). Non-enzymatic.
Step 3: (S)-1-Pyrroline-5-carboxylate <=> L-Proline. L-Proline + NAD+ <=> (S)-1-Pyrroline-5-carboxylate + NADH + H+ (R01248, EC 1.5.1.2). Catalysed by pyrroline-5-carboxylate reductase: SMD11_3693. Alternatively: L-Proline + NADP+ <=> (S)-1-Pyrroline-5-carboxylate + NADPH + H+ (R01251, EC 1.5.1.2). Catalysed by pyrroline-5-carboxylate reductase: SMD11_3693.
Step 4: L-Proline <=> (S)-1-Pyrroline-5-carboxylate. L-Proline + Quinone <=> (S)-1-Pyrroline-5-carboxylate + Hydroquinone (R01253, EC 1.5.5.2). Catalysed by proline dehydrogenase: SMD11_2047.

Reaction sequence 43:
Step 1: 3-Phospho-D-glycerate <=> 3-Phosphonooxypyruvate. 3-Phospho-D-glycerate + NAD+ <=> 3-Phosphonooxypyruvate + NADH + H+ (R01513, EC 1.1.1.95). Catalysed by D-3-phosphoglycerate dehydrogenase / 2-oxoglutarate reductase: serA (SMD11_2058), serA (SMD11_6888).
Step 2: 3-Phosphonooxypyruvate <=> O-Phospho-L-serine. O-Phospho-L-serine + 2-Oxoglutarate <=> 3-Phosphonooxypyruvate + L-Glutamate (R04173, EC 2.6.1.52). Catalysed by phosphoserine aminotransferase: serC (SMD11_2785).
Step 3: O-Phospho-L-serine <=> L-Serine. O-Phospho-L-serine + H2O <=> L-Serine + Orthophosphate (R00582, EC 3.1.3.3). Catalysed by phosphoserine phosphatase: serB (SMD11_3394), serB (SMD11_5189).

Reaction sequence 44:
Step 1: Dimethylallyl diphosphate + Isopentenyl diphosphate <=> Geranyl diphosphate. Dimethylallyl diphosphate + Isopentenyl diphosphate <=> Diphosphate + Geranyl diphosphate (R01658, EC 2.5.1.1). Catalysed by geranylgeranyl diphosphate synthase, type I: idsA (SMD11_1099), SMD11_4445, idsA (SMD11_5872), idsA (SMD11_6154), idsA (SMD11_6940), idsA (SMD11_6947).
Step 2: Geranyl diphosphate + Isopentenyl diphosphate <=> trans,trans-Farnesyl diphosphate. Geranyl diphosphate + Isopentenyl diphosphate <=> Diphosphate + trans,trans-Farnesyl diphosphate (R02003, EC 2.5.1.10). Catalysed by geranylgeranyl diphosphate synthase, type I: idsA, SMD11_4445.
Step 3: trans,trans-Farnesyl diphosphate + Isopentenyl diphosphate <=> Geranylgeranyl diphosphate. trans,trans-Farnesyl diphosphate + Isopentenyl diphosphate <=> Diphosphate + Geranylgeranyl diphosphate (R02061, EC 2.5.1.29). Catalysed by geranylgeranyl diphosphate synthase, type I: idsA, SMD11_4445.

Reaction sequence 45:
Step 1: L-Glutamate <=> L-Glutamyl 5-phosphate. ATP + L-Glutamate <=> ADP + L-Glutamyl 5-phosphate (R00239, EC 2.7.2.11). Catalysed by glutamate 5-kinase: proB (SMD11_4547).
Step 2: L-Glutamyl 5-phosphate <=> L-Glutamate 5-semialdehyde. L-Glutamate 5-semialdehyde + Orthophosphate + NADP+ <=> L-Glutamyl 5-phosphate + NADPH + H+ (R03313, EC 1.2.1.41). Catalysed by glutamate-5-semialdehyde dehydrogenase: proA (SMD11_4549).
Step 3: L-Glutamate 5-semialdehyde <=> (S)-1-Pyrroline-5-carboxylate. L-Glutamate 5-semialdehyde <=> (S)-1-Pyrroline-5-carboxylate + H2O (R03314). Non-enzymatic.
Step 4: (S)-1-Pyrroline-5-carboxylate <=> L-Proline. Reaction R01251 (SMD11_3693), as in step 3 of reaction sequence 42.

Reaction sequence 46:
Step 1: Propanoyl-CoA <=> (S)-Methylmalonyl-CoA. ATP + Propanoyl-CoA + HCO3- <=> ADP + Orthophosphate + (S)-Methylmalonyl-CoA (R01859, EC 6.4.1.3). Catalysed by acetyl-CoA/propionyl-CoA/long-chain acyl-CoA carboxylase, biotin carboxylase, biotin carboxyl carrier protein: bccA (SMD11_2577), bccA (SMD11_6038); propionyl-CoA/long-chain acyl-CoA carboxylase carboxyl transferase subunit: SMD11_2566; acyl-CoA carboxylase epsilon subunit: SMD11_2567.
Step 2: (S)-Methylmalonyl-CoA <=> (R)-Methylmalonyl-CoA. (R)-Methylmalonyl-CoA <=> (S)-Methylmalonyl-CoA (R02765, EC 5.1.99.1). Catalysed by methylmalonyl-CoA/ethylmalonyl-CoA epimerase: SMD11_2182.
Step 3: (R)-Methylmalonyl-CoA <=> Succinyl-CoA (R00833, EC 5.4.99.2). Catalysed by methylmalonyl-CoA mutase: SMD11_5758, SMD11_5759; methylmalonyl-CoA mutase, N-terminal domain: SMD11_2655.

Reaction sequence 47:
Step 1: Pyruvate + Thiamin diphosphate => 2-(alpha-Hydroxyethyl)thiamine diphosphate. Pyruvate + Thiamin diphosphate <=> 2-(alpha-Hydroxyethyl)thiamine diphosphate + CO2 (R00014, EC 1.2.4.1, 2.2.1.6). Catalysed by pyruvate dehydrogenase E1 component: aceE (SMD11_0611), aceE (SMD11_4717); acetolactate synthase I/II/III large subunit: SMD11_0118, SMD11_2061; acetolactate synthase I/III small subunit: SMD11_2060.
Step 2: 2-(alpha-Hydroxyethyl)thiamine diphosphate + Enzyme N6-(lipoyl)lysine <=> [Dihydrolipoyllysine-residue acetyltransferase] S-acetyldihydrolipoyllysine + Thiamin diphosphate (R03270, EC 1.2.4.1). Catalysed by pyruvate dehydrogenase E1 component: aceE.
Step 3: [Dihydrolipoyllysine-residue acetyltransferase] S-acetyldihydrolipoyllysine => Acetyl-CoA + Enzyme N6-(dihydrolipoyl)lysine. Acetyl-CoA + Enzyme N6-(dihydrolipoyl)lysine <=> CoA + [Dihydrolipoyllysine-residue acetyltransferase] S-acetyldihydrolipoyllysine (R02569, EC 2.3.1.12). Catalysed by pyruvate dehydrogenase E2 component (dihydrolipoyllysine-residue acetyltransferase): SMD11_4880.
Alternative to steps 1-3: Pyruvate <=> Acetyl-CoA. Pyruvate + CoA + NAD+ <=> Acetyl-CoA + CO2 + NADH + H+ (R00209, EC 1.2.1.104). Catalysed by pyruvate dehydrogenase E1 component: aceE; dihydrolipoyl dehydrogenase: SMD11_1501, SMD11_4881; pyruvate dehydrogenase E2 component (dihydrolipoyllysine-residue acetyltransferase): SMD11_4880. Alternatively: 2 Reduced ferredoxin + Acetyl-CoA + CO2 + 2 H+ <=> 2 Oxidized ferredoxin + Pyruvate + CoA (R01196, EC 1.2.7.11). Catalysed by 2-oxoglutarate/2-oxoacid ferredoxin oxidoreductase subunit alpha: korA; 2-oxoglutarate/2-oxoacid ferredoxin oxidoreductase subunit beta: korB.
Step 4: Enzyme N6-(dihydrolipoyl)lysine <=> Enzyme N6-(lipoyl)lysine. Reaction R07618 (SMD11_1501, SMD11_4881), as in step 6 of reaction sequence 2.

Reaction sequence 48:
Step 1: Phosphatidate <=> CDP-diacylglycerol. CTP + Phosphatidate <=> Diphosphate + CDP-diacylglycerol (R01799, EC 2.7.7.41). Catalysed by phosphatidate cytidylyltransferase: SMD11_1947.
Step 2: CDP-diacylglycerol <=> Phosphatidylserine. CDP-diacylglycerol + L-Serine <=> CMP + Phosphatidylserine (R01800, EC 2.7.8.8). Catalysed by CDP-diacylglycerol---serine O-phosphatidyltransferase: SMD11_1344.
Step 3: Phosphatidylserine <=> Phosphatidylethanolamine. Phosphatidylserine <=> Phosphatidylethanolamine + CO2 (R02055, EC 4.1.1.65). Catalysed by phosphatidylserine decarboxylase: psd (SMD11_1343), psd (SMD11_6793).

Reaction sequence 49:
Step 1: L-Glutamate <=> gamma-L-Glutamyl-L-cysteine. ATP + L-Glutamate + L-Cysteine <=> ADP + Orthophosphate + gamma-L-Glutamyl-L-cysteine (R00894, EC 6.3.2.2). Catalysed by glutamate---cysteine ligase: gshA (SMD11_0804); glutamate---cysteine ligase / carboxylate-amine ligase: ybdK (SMD11_0962), ybdK (SMD11_5940).
Step 2: gamma-L-Glutamyl-L-cysteine <=> Glutathione. ATP + gamma-L-Glutamyl-L-cysteine + Glycine <=> ADP + Orthophosphate + Glutathione (R00497, EC 6.3.2.3). Catalysed by glutathione synthase: SMD11_0319.

Reaction sequence 50:
Step 1: Acetyl-CoA <=> Acetyl phosphate. Acetyl-CoA + Orthophosphate <=> CoA + Acetyl phosphate (R00230, EC 2.3.1.8). Catalysed by phosphate acetyltransferase: pta (SMD11_2159).
Step 2: Acetyl phosphate <=> Acetate. ATP + Acetate <=> ADP + Acetyl phosphate (R00315, EC 2.7.2.1). Catalysed by acetate kinase: ackA (SMD11_2160).

Reaction sequence 51 (genes listed for only part of it):
Step 1: Acetyl-CoA <=> Pyruvate. Reaction R01196 (korA, korB), as in the alternative to steps 1-3 of reaction sequence 47.
Step 2: Pyruvate <=> Phosphoenolpyruvate. ATP + Pyruvate + H2O <=> AMP + Phosphoenolpyruvate + Orthophosphate (R00199, EC 2.7.9.2). Catalysed by pyruvate, water dikinase: pps (SMD11_1057). Alternatively: ATP + Pyruvate + Orthophosphate <=> AMP + Phosphoenolpyruvate + Diphosphate (R00206, EC 2.7.9.1). Catalysed by pyruvate, orthophosphate dikinase: ppdK (SMD11_4651), ppdK (SMD11_6790).
Step 3: Phosphoenolpyruvate <=> Oxaloacetate. Orthophosphate + Oxaloacetate <=> H2O + Phosphoenolpyruvate + CO2 (R00345, EC 4.1.1.31). Catalysed by phosphoenolpyruvate carboxylase: ppc (SMD11_4085).
Step 4: Oxaloacetate <=> (S)-Malate. Reaction R00342 (mdh), as in step 10 of reaction sequence 2.
Step 5: (S)-Malate <=> Fumarate. Reaction R01082 (SMD11_2482, SMD11_2484), as in step 9 of reaction sequence 2.
Step 6: Fumarate <=> Succinate. Reaction R02164 (sdhA, sdhB, sdhC, sdhD), as in step 8 of reaction sequence 2.
Step 7: Succinate <=> Succinyl-CoA. Reaction R00405 (sucD, sucC), as in step 7 of reaction sequence 2.
Step 8: Succinyl-CoA <=> 2-Oxoglutarate. Reaction R01197 (korA, korB), as in the alternative to steps 4-5 of reaction sequence 2.
Step 9: 2-Oxoglutarate <=> Isocitrate. Reaction R00267 (SMD11_2690, SMD11_5433), as in step 3 of reaction sequence 2.
Step 10: Isocitrate <=> cis-Aconitate. Reaction R01900 (SMD11_1559), as in step 2 of reaction sequence 2.
Step 11: cis-Aconitate <=> Citrate. Reaction R01325 (SMD11_1559), as in step 2 of reaction sequence 2.
Step 12: Citrate <=> (3S)-Citryl-CoA. Reaction R01322. No gene is listed for this step.
Step 13: (3S)-Citryl-CoA <=> Oxaloacetate + Acetyl-CoA. Reaction R00354. No gene is listed for this step.

Reaction sequence 52 (genes listed for only part of it):
Step 1: Uroporphyrinogen III <=> Precorrin 2. Reaction R03194 (cysG, cobA-hemD), as in step 6 of reaction sequence 17.
Step 2: Precorrin 2 <=> Sirohydrochlorin. Reaction R03947 (cysG), as in step 7 of reaction sequence 17.
Step 3: Sirohydrochlorin <=> Cobalt-sirohydrochlorin. Reaction R05807. No gene is listed for this step.
Step 4: Cobalt-sirohydrochlorin <=> Cobalt-factor III. Cobalt-sirohydrochlorin + S-Adenosyl-L-methionine <=> Cobalt-factor III + S-Adenosyl-L-homocysteine (R05808, EC 2.1.1.151). Catalysed by precorrin-2 C20-methyltransferase / precorrin-3B C17-methyltransferase: cobIJ (SMD11_0883).
Step 5: Cobalt-factor III <=> Cobalt-precorrin 4. Reaction R11580. No gene is listed for this step.
Step 6: Cobalt-precorrin 4 <=> Cobalt-precorrin 5A. Cobalt-precorrin 4 + S-Adenosyl-L-methionine <=> Cobalt-precorrin 5A + S-Adenosyl-L-homocysteine (R05810, EC 2.1.1.271). Catalysed by precorrin-4/cobalt-precorrin-4 C11-methyltransferase: cobM (SMD11_0891).
Step 7: Cobalt-precorrin 5A <=> Cobalt-precorrin 5B. Cobalt-precorrin 5A + H2O <=> Cobalt-precorrin 5B + Acetaldehyde (R07772, EC 3.7.1.12). Catalysed by cobalt-precorrin 5A hydrolase: SMD11_5139.
Step 8: Cobalt-precorrin 5B <=> Cobalt-precorrin 6. Cobalt-precorrin 5B + S-Adenosyl-L-methionine <=> Cobalt-precorrin 6 + S-Adenosyl-L-homocysteine (R07773, EC 2.1.1.195). Catalysed by cobalt-precorrin-5B (C1)-methyltransferase: cbiD (SMD11_0885).
Step 9: Cobalt-precorrin 6 <=> Cobalt-dihydro-precorrin 6. Cobalt-precorrin 6 + NADH + H+ <=> Cobalt-dihydro-precorrin 6 + NAD+ (R05812, EC 1.3.1.106). Catalysed by precorrin-6A/cobalt-precorrin-6A reductase: cobK (SMD11_0884).
Step 10: Cobalt-dihydro-precorrin 6 <=> Cobalt-precorrin 7. Cobalt-dihydro-precorrin 6 + S-Adenosyl-L-methionine <=> Cobalt-precorrin 7 + S-Adenosyl-L-homocysteine + CO2 (R07774, EC 2.1.1.196). Catalysed by precorrin-6B C5,15-methyltransferase / cobalt-precorrin-6B C5,C15-methyltransferase: cobL (SMD11_0892), cobL (SMD11_5473).
Step 11: Cobalt-precorrin 7 <=> Cobalt-precorrin 8. Cobalt-precorrin 7 + S-Adenosyl-L-methionine <=> Cobalt-precorrin 8 + S-Adenosyl-L-homocysteine (R07775, EC 2.1.1.289). Catalysed by precorrin-6B C5,15-methyltransferase / cobalt-precorrin-6B C5,C15-methyltransferase: cobL.
Step 12: Cobalt-precorrin 8 <=> Cobyrinate (R05814, EC 5.4.99.60). Catalysed by precorrin-8X/cobalt-precorrin-8 methylmutase: SMD11_0882.
Step 13: Cobyrinate <=> Cob(II)yrinate a,c diamide. Cobyrinate + 2 L-Glutamine + 2 ATP + 2 H2O <=> Cob(II)yrinate a,c diamide + 2 L-Glutamate + 2 ADP + 2 Orthophosphate (R05815, EC 6.3.5.11). Catalysed by cobyrinic acid a,c-diamide synthase: cobB-cbiA (SMD11_5141).

Reaction sequence 53:
Step 1: GTP <=> Formamidopyrimidine nucleoside triphosphate. GTP + H2O <=> Formamidopyrimidine nucleoside triphosphate (R00428, EC 3.5.4.16). Catalysed by GTP cyclohydrolase IA: SMD11_3045.
Step 2: Formamidopyrimidine nucleoside triphosphate <=> 2,5-Diaminopyrimidine nucleoside triphosphate. Formamidopyrimidine nucleoside triphosphate + H2O <=> 2,5-Diaminopyrimidine nucleoside triphosphate + Formate (R05046, EC 3.5.4.16). Catalysed by GTP cyclohydrolase IA: SMD11_3045.

Name of this pathway: Metabolic pathways - Streptomyces albireticuli
KEGG pathway salj01100
